Pathway: Metabolic pathways - Bacillus subtilis subsp. subtilis OH 131.1 (part 7 of 8)
KEGG pathway bsus01100
Organism: Bacillus subtilis subsp. subtilis OH 131.1 (Prokaryotes > Bacteria > Bacilli > Bacillus)
Genes are placed on KEGG's reference pathway by orthology. The organism may not use every step.

## Further reactions
* UDP-N-acetylmuramoyl-L-alanyl-gamma-D-glutamyl-meso-2,6-diaminopimelate <=> UDP-N-acetylmuramoyl-L-alanyl-D-glutamyl-6-carboxy-L-lysyl-D-alanyl-D-alanine. ATP + UDP-N-acetylmuramoyl-L-alanyl-gamma-D-glutamyl-meso-2,6-diaminopimelate + D-Alanyl-D-alanine <=> ADP + Orthophosphate + UDP-N-acetylmuramoyl-L-alanyl-D-glutamyl-6-carboxy-L-lysyl-D-alanyl-D-alanine (R04617, EC 6.3.2.10). Catalysed by UDP-N-acetylmuramoyl-tripeptide--D-alanyl-D-alanine ligase: Q433_02695.
* UDP-N-acetylmuramoyl-L-alanyl-D-glutamyl-6-carboxy-L-lysyl-D-alanyl-D-alanine <=> Undecaprenyl-diphospho-N-acetylmuramoyl-L-alanyl-D-glutamyl-meso-2,6-diaminopimeloyl-D-alanyl-D-alanine. UDP-N-acetylmuramoyl-L-alanyl-D-glutamyl-6-carboxy-L-lysyl-D-alanyl-D-alanine + di-trans,poly-cis-Undecaprenyl phosphate <=> UMP + Undecaprenyl-diphospho-N-acetylmuramoyl-L-alanyl-D-glutamyl-meso-2,6-diaminopimeloyl-D-alanyl-D-alanine (R05630, EC 2.7.8.13). Catalysed by phospho-N-acetylmuramoyl-pentapeptide-transferase: Q433_08715.
* Undecaprenyl-diphospho-N-acetylmuramoyl-L-alanyl-D-glutamyl-meso-2,6-diaminopimeloyl-D-alanyl-D-alanine <=> Undecaprenyl-diphospho-N-acetylmuramoyl-(N-acetylglucosamine)-L-alanyl-D-glutamyl-meso-2,6-diaminopimeloyl-D-alanyl-D-alanine. Undecaprenyl-diphospho-N-acetylmuramoyl-L-alanyl-D-glutamyl-meso-2,6-diaminopimeloyl-D-alanyl-D-alanine + UDP-N-acetyl-alpha-D-glucosamine <=> Undecaprenyl-diphospho-N-acetylmuramoyl-(N-acetylglucosamine)-L-alanyl-D-glutamyl-meso-2,6-diaminopimeloyl-D-alanyl-D-alanine + UDP (R05032, EC 2.4.1.227). Catalysed by UDP-N-acetylglucosamine--N-acetylmuramyl-(pentapeptide) pyrophosphoryl-undecaprenol N-acetylglucosamine transferase: Q433_08730.
* Sucrose <=> D-Glucose + D-Fructose. Sucrose + H2O <=> D-Fructose + D-Glucose (R00801, EC 3.2.1.10, 3.2.1.20, 3.2.1.26). Catalysed by oligo-1,6-glucosidase: Q433_01725, Q433_18925; alpha-glucosidase: Q433_17115; beta-fructofuranosidase: Q433_20940.
* D-Glucose <=> Sucrose. D-Glucose + Levan <=> Sucrose + Levan (R05140, EC 2.4.1.10). Catalysed by levansucrase: Q433_18865.
* alpha,alpha'-Trehalose 6-phosphate <=> D-Glucose. H2O + alpha,alpha'-Trehalose 6-phosphate <=> D-Glucose + D-Glucose 6-phosphate (R00837, EC 3.2.1.122, 3.2.1.93). Catalysed by trehalose-6-phosphate hydrolase: Q433_04395; maltose-6'-phosphate glucosidase: Q433_04600.
* Cellulose <=> Cellodextrin. Cellulose + H2O <=> Cellulose + Cellodextrin (R11307, EC 3.2.1.4). Catalysed by endoglucanase: Q433_10715.
* Cellodextrin <=> Cellobiose (R11308, EC 3.2.1.4). Catalysed by endoglucanase: Q433_10715.
* D-Glucuronolactone <=> D-Glucarate. D-Glucuronolactone + NAD+ + 2 H2O <=> D-Glucarate + NADH + H+ (R02957, EC 1.2.1.3). Catalysed by aldehyde dehydrogenase (NAD+): Q433_11500, Q433_20915, Q433_21395, Q433_22000.
* D-Glucarate <=> 5-Dehydro-4-deoxy-D-glucarate. D-Glucarate <=> 5-Dehydro-4-deoxy-D-glucarate + H2O (R02752, EC 4.2.1.40). Catalysed by glucarate dehydratase: gudD (Q433_01515).
* 5-Dehydro-4-deoxy-D-glucarate <=> 2,5-Dioxopentanoate. 5-Dehydro-4-deoxy-D-glucarate <=> 2,5-Dioxopentanoate + H2O + CO2 (R02279, EC 4.2.1.41). Catalysed by 5-dehydro-4-deoxyglucarate dehydratase: Q433_01500.
* 2,5-Dioxopentanoate <=> 2-Oxoglutarate. 2,5-Dioxopentanoate + NAD+ + H2O <=> 2-Oxoglutarate + NADH + H+ (R11768, EC 1.2.1.-). Catalysed by alpha-ketoglutaric semialdehyde dehydrogenase: Q433_01505.
* D-Glucarate <=> 2-Dehydro-3-deoxy-D-glucarate. D-Glucarate <=> 2-Dehydro-3-deoxy-D-glucarate + H2O (R08056, EC 4.2.1.40). Catalysed by glucarate dehydratase: gudD.
* L-Xylulose <=> L-Xylulose 1-phosphate. ATP + L-Xylulose <=> ADP + L-Xylulose 1-phosphate (R01902, EC 2.7.1.5). Catalysed by rhamnulokinase: Q433_17055.
* L-Arabinose <=> L-Ribulose (R01761, EC 5.3.1.4). Catalysed by L-arabinose isomerase: Q433_15580.
* O-Succinyl-L-homoserine <=> 2-Oxobutanoate. O-Succinyl-L-homoserine + H2O <=> 2-Oxobutanoate + Succinate + Ammonia (R00999, EC 2.5.1.48). Catalysed by cystathionine gamma-synthase: Q433_06715.
* O-Succinyl-L-homoserine <=> L-Homocysteine. O-Succinyl-L-homoserine + Hydrogen sulfide <=> L-Homocysteine + Succinate (R01288, EC 2.5.1.48). Catalysed by cystathionine gamma-synthase: Q433_06715.
* Indole-3-acetaldehyde <=> Indole-3-acetate. Indole-3-acetaldehyde + NAD+ + H2O <=> Indole-3-acetate + NADH + H+ (R02678, EC 1.2.1.3). Catalysed by aldehyde dehydrogenase (NAD+): Q433_11500, Q433_20915, Q433_21395, Q433_22000.
* L-Tryptophan <=> Indolepyruvate. L-Tryptophan + H2O + Oxygen <=> Indolepyruvate + Ammonia + Hydrogen peroxide (R00677, EC 1.4.3.2). Catalysed by L-amino-acid oxidase: Q433_11340.
* 3-Hydroxyanthranilate <=> Cinnavalininate. 2 3-Hydroxyanthranilate + 4 Oxygen <=> Cinnavalininate + 2 Superoxide + 2 Hydrogen peroxide + 2 H+ (R02670, EC 1.11.1.6). Catalysed by catalase: Q433_05015, Q433_21295, Q433_21535.
* Nicotinate D-ribonucleotide <=> Nicotinate. Nicotinate D-ribonucleotide + Diphosphate + ADP + Orthophosphate <=> Nicotinate + 5-Phospho-alpha-D-ribose 1-diphosphate + ATP + H2O + H+ (R01724, EC 6.3.4.21). Catalysed by nicotinate phosphoribosyltransferase: Q433_17370.
* Nicotinate D-ribonucleotide <=> Nicotinate D-ribonucleoside. Nicotinate D-ribonucleotide + H2O <=> Nicotinate D-ribonucleoside + Orthophosphate (R03346, EC 3.1.3.5). Catalysed by 2',3'-cyclic-nucleotide 2'-phosphodiesterase / 3'-nucleotidase / 5'-nucleotidase: cpdB.
* Nicotinate D-ribonucleoside <=> Nicotinate. Nicotinate D-ribonucleoside + Orthophosphate <=> Nicotinate + alpha-D-Ribose 1-phosphate + H+ (R02295, EC 2.4.2.1). Catalysed by purine-nucleoside phosphorylase: Q433_12825; purine-nucleoside phosphorylase: Q433_11675.
* NAD+ <=> NADP+. ATP + NAD+ <=> ADP + NADP+ (R00104, EC 2.7.1.23). Catalysed by NAD+ kinase: ppnK (Q433_06560), ppnK (Q433_16035).
* NAD+ <=> Nicotinamide. NAD+ + Histone N6-acetyl-L-lysine + H2O <=> Nicotinamide + Histone-L-lysine + O-Acetyl-ADP-ribose + H+ (R10633, EC 2.3.1.286). Catalysed by NAD-dependent protein deacetylase/lipoamidase: Q433_05460.
* NAD+ <=> Nicotinamide. NAD+ + Protein N6-acetyl-L-lysine + H2O <=> Nicotinamide + Protein lysine + O-Acetyl-ADP-ribose + H+ (R10634, EC 2.3.1.286). Catalysed by NAD-dependent protein deacetylase/lipoamidase: Q433_05460.
* dGDP <=> dGTP. dGTP + Pyruvate <=> dGDP + Phosphoenolpyruvate (R01858, EC 2.7.1.40). Catalysed by pyruvate kinase: Q433_15810.
* dGDP <=> dGMP. ATP + dGMP <=> ADP + dGDP (R02090, EC 2.7.4.8). Catalysed by guanylate kinase: Q433_08995.
* dCDP <=> dCMP. ATP + dCMP <=> ADP + dCDP (R01665, EC 2.7.4.25). Catalysed by CMP/dCMP kinase: Q433_12480.
* 4-Methyl-2-oxopentanoate <=> L-Leucine. L-Leucine + H2O + NAD+ <=> 4-Methyl-2-oxopentanoate + Ammonia + NADH + H+ (R01088, EC 1.4.1.9). Catalysed by leucine dehydrogenase: Q433_13165.
* Links Enzyme N6-(lipoyl)lysine + 4-Methyl-2-oxopentanoate and [Dihydrolipoyllysine-residue (2-methylpropanoyl)transferase] S-(3-methylbutanoyl)dihydrolipoyllysine. 4-Methyl-2-oxopentanoate + Enzyme N6-(lipoyl)lysine <=> [Dihydrolipoyllysine-residue (2-methylpropanoyl)transferase] S-(3-methylbutanoyl)dihydrolipoyllysine + CO2 (R01702, EC 1.2.4.4). Catalysed by 2-oxoisovalerate dehydrogenase E1 component subunit alpha: Q433_13150; 2-oxoisovalerate dehydrogenase E1 component subunit beta: Q433_13145.
* 1,4-beta-D-Mannan <=> D-Mannose. 1,4-beta-D-Mannan + (n-1) H2O <=> n D-Mannose (R01332, EC 3.2.1.78). Catalysed by mannan endo-1,4-beta-mannosidase: Q433_03345.
* L-Alanine <=> Pyruvate. L-Alanine + NAD+ + H2O <=> Pyruvate + Ammonia + NADH + H+ (R00396, EC 1.4.1.1). Catalysed by alanine dehydrogenase: Q433_17465.
* L-Alanine <=> D-Alanine (R00401, EC 5.1.1.1). Catalysed by alanine racemase: Q433_02735, Q433_10400.
* 2,3-Dihydroxytoluene <=> 2-Hydroxy-6-keto-2,4-heptadienoate. 2,3-Dihydroxytoluene + Oxygen <=> 2-Hydroxy-6-keto-2,4-heptadienoate (R04089, EC 1.13.11.2). Catalysed by catechol 2,3-dioxygenase: Q433_04635.
* Formate <=> CO2. Formate + NAD+ <=> H+ + CO2 + NADH (R00519, EC 1.17.1.9). Catalysed by formate dehydrogenase major subunit: Q433_06925, Q433_14665.
* Formate <=> Oxalate. Oxalate <=> Formate + CO2 (R00522, EC 4.1.1.2). Catalysed by oxalate decarboxylase: Q433_11045, Q433_18230.
* N(omega)-Hydroxyarginine <=> Nitric oxide. 2 N(omega)-Hydroxyarginine + Reduced flavodoxin + 2 Oxygen <=> 2 L-Citrulline + 2 Nitric oxide + Oxidized flavodoxin + 2 H2O (R11713, EC 1.14.14.47). Catalysed by nitric-oxide synthase, bacterial: Q433_04305.
* L-Arginine <=> D-Arginine (R00567, EC 5.1.1.10). Catalysed by amino-acid racemase: Q433_18855.
* D-Arginine <=> 5-Guanidino-2-oxopentanoate. D-Arginine + 2-Oxo acid <=> 5-Guanidino-2-oxopentanoate + D-Amino acid (R02924, EC 2.6.1.21). Catalysed by D-alanine transaminase: Q433_05470.
* L-Arginine <=> N(omega)-Hydroxyarginine. 2 L-Arginine + 2 Reduced flavodoxin + 2 Oxygen <=> 2 N(omega)-Hydroxyarginine + 2 Oxidized flavodoxin + 2 H2O (R11712, EC 1.14.14.47). Catalysed by nitric-oxide synthase, bacterial: Q433_04305.
* L-Citrulline <=> L-Arginine. 2 L-Arginine + 3 Reduced flavodoxin + 4 Oxygen <=> 2 L-Citrulline + 2 Nitric oxide + 3 Oxidized flavodoxin + 4 H2O (R11711, EC 1.14.14.47). Catalysed by nitric-oxide synthase, bacterial: Q433_04305.
* Indole <=> L-Tryptophan. L-Serine + Indole <=> L-Tryptophan + H2O (R00674, EC 4.2.1.20). Catalysed by tryptophan synthase alpha chain: Q433_12330; tryptophan synthase beta chain: Q433_12335.
* Pyridoxamine phosphate <=> Pyridoxamine. ATP + Pyridoxamine <=> ADP + Pyridoxamine phosphate (R02493, EC 2.7.1.35). Catalysed by pyridoxine kinase: Q433_20930.
* D-Glucono-1,5-lactone <=> beta-D-Glucose. beta-D-Glucose + NAD+ <=> D-Glucono-1,5-lactone + NADH + H+ (R01520, EC 1.1.1.47). Catalysed by glucose 1-dehydrogenase: Q433_01720, Q433_02335.
* D-Glucono-1,5-lactone <=> beta-D-Glucose. beta-D-Glucose + NADP+ <=> D-Glucono-1,5-lactone + NADPH + H+ (R01521, EC 1.1.1.47). Catalysed by glucose 1-dehydrogenase: Q433_01720, Q433_02335.
* D-Gluconic acid <=> 6-Phospho-D-gluconate. ATP + D-Gluconic acid <=> ADP + 6-Phospho-D-gluconate (R01737, EC 2.7.1.12). Catalysed by gluconokinase: Q433_22075.
* 2-Dehydro-3-deoxy-D-gluconate <=> (4S)-4,6-Dihydroxy-2,5-dioxohexanoate. 2-Dehydro-3-deoxy-D-gluconate + NAD+ <=> (4S)-4,6-Dihydroxy-2,5-dioxohexanoate + NADH + H+ (R01542, EC 1.1.1.127). Catalysed by 2-dehydro-3-deoxy-D-gluconate 5-dehydrogenase: Q433_12070.
* O-Phospho-L-serine <=> L-Cysteine. O-Phospho-L-serine + Hydrogen sulfide <=> L-Cysteine + Orthophosphate (R07274, EC 2.5.1.47). Catalysed by cysteine synthase: Q433_00450, Q433_16265.
* Thiamine <=> 5-(2-Hydroxyethyl)-4-methylthiazole + 4-Amino-5-hydroxymethyl-2-methylpyrimidine. Thiamine + H2O <=> 4-Amino-5-hydroxymethyl-2-methylpyrimidine + 5-(2-Hydroxyethyl)-4-methylthiazole + H+ (R02133, EC 3.5.99.2). Catalysed by thiaminase (transcriptional activator TenA): Q433_06585.
* N-Formyl-4-amino-5-aminomethyl-2-methylpyrimidine <=> 4-Amino-5-aminomethyl-2-methylpyrimidine. N-Formyl-4-amino-5-aminomethyl-2-methylpyrimidine + H2O <=> 4-Amino-5-aminomethyl-2-methylpyrimidine + Formate (R11313, EC 3.5.1.-). Catalysed by formylaminopyrimidine deformylase: Q433_08800.
* 4-Amino-5-aminomethyl-2-methylpyrimidine <=> 4-Amino-5-hydroxymethyl-2-methylpyrimidine. 4-Amino-5-aminomethyl-2-methylpyrimidine + H2O <=> 4-Amino-5-hydroxymethyl-2-methylpyrimidine + Ammonia (R09993, EC 3.5.99.2). Catalysed by thiaminase (transcriptional activator TenA): Q433_06585.
* Tryptamine <=> Indole-3-acetaldehyde. Tryptamine + H2O + Oxygen <=> Indole-3-acetaldehyde + Ammonia + Hydrogen peroxide (R02173, EC 1.4.3.4). Catalysed by monoamine oxidase: Q433_11340.
* Thymine <=> Thymidine. Thymidine + Orthophosphate <=> Thymine + 2-Deoxy-D-ribose 1-phosphate (R01570, EC 2.4.2.2). Catalysed by pyrimidine-nucleoside phosphorylase: deoA.
* Thymidine <=> dTMP. ATP + Thymidine <=> ADP + dTMP (R01567, EC 2.7.1.21). Catalysed by thymidine kinase: Q433_20370.
* dTTP <=> dTMP. dTTP + H2O <=> dTMP + Diphosphate (R11323, EC 3.6.1.-). Catalysed by nucleoside triphosphate pyrophosphatase: Q433_15130.
* Thymidine <=> dTMP. dTMP + H2O <=> Thymidine + Orthophosphate (R01569, EC 3.1.3.5). Catalysed by 2',3'-cyclic-nucleotide 2'-phosphodiesterase / 3'-nucleotidase / 5'-nucleotidase: cpdB.
* 7,8-Diaminononanoate <=> 8-Amino-7-(carboxyamino)nonanoate. 7,8-Diaminononanoate + CO2 <=> 8-Amino-7-(carboxyamino)nonanoate (R12933, EC 6.3.3.3). Catalysed by dethiobiotin synthetase: Q433_16385.
* 3-Hydroxypimeloyl-CoA <=> 3-Oxopimeloyl-CoA. 3-Hydroxypimeloyl-CoA + NAD+ <=> 3-Oxopimeloyl-CoA + NADH + H+ (R05305, EC 1.1.1.35). Catalysed by 3-hydroxyacyl-CoA dehydrogenase: Q433_17985.
* 3-Oxopimeloyl-CoA <=> Glutaryl-CoA. 3-Oxopimeloyl-CoA + CoA <=> Glutaryl-CoA + Acetyl-CoA (R05586, EC 2.3.1.16). Catalysed by acetyl-CoA acyltransferase: Q433_17980.
* Biotin <=> Biotinyl-5'-AMP. ATP + Biotin <=> Diphosphate + Biotinyl-5'-AMP (R01074, EC 6.3.4.15). Catalysed by BirA family transcriptional regulator, biotin operon repressor / biotin---[acetyl-CoA-carboxylase] ligase: Q433_12230.
* Biotinyl-5'-AMP <=> Holo-[carboxylase]. Biotinyl-5'-AMP + Apo-[carboxylase] <=> AMP + Holo-[carboxylase] (R05145, EC 6.3.4.15). Catalysed by BirA family transcriptional regulator, biotin operon repressor / biotin---[acetyl-CoA-carboxylase] ligase: Q433_12230.
* Allantoate <=> (S)-Ureidoglycine. Allantoate + H2O <=> (S)-Ureidoglycine + Ammonia + CO2 (R02423, EC 3.5.3.9). Catalysed by allantoate deiminase: Q433_17800.
* Urea <=> HCO3-. Urea + 2 H2O <=> HCO3- + 2 Ammonia (R13420, EC 3.5.1.5). Catalysed by urease subunit alpha: ureC (Q433_20110); urease subunit beta: Q433_20115; urease subunit gamma: Q433_20120.
* HCO3- <=> CO2. HCO3- + H+ <=> CO2 + H2O (R10092, EC 4.2.1.1). Catalysed by carbonic anhydrase: Q433_16650, Q433_18980.
* (S)-Ureidoglycine <=> Glycine. (S)-Ureidoglycine + Glyoxylate <=> Glycine + Oxalureate (R10908, EC 2.6.1.112). Catalysed by (S)-ureidoglycine---glyoxylate transaminase: Q433_17795.
* Starch <=> Dextrin. Starch <=> Dextrin + Maltose (R02112, EC 3.2.1.1, 3.2.1.133). Catalysed by alpha-amylase: Q433_01835; cyclomaltodextrinase / maltogenic alpha-amylase / neopullulanase: Q433_18955.
* Cyclomaltodextrin <=> Maltodextrin. Cyclomaltodextrin + H2O <=> Maltodextrin (R03122, EC 3.2.1.54). Catalysed by cyclomaltodextrinase / maltogenic alpha-amylase / neopullulanase: Q433_18955.
* Maltodextrin <=> Maltose. Maltodextrin + H2O <=> Maltose (R11262, EC 3.2.1.1, 3.2.1.133). Catalysed by alpha-amylase: Q433_01835; cyclomaltodextrinase / maltogenic alpha-amylase / neopullulanase: Q433_18955.
* Maltose <=> D-Glucose. Maltose + H2O <=> 2 D-Glucose (R00028, EC 3.2.1.20). Catalysed by alpha-glucosidase: Q433_17115.
* Maltose <=> D-Glucose. Maltose + Orthophosphate <=> D-Glucose + beta-D-Glucose 1-phosphate (R01555, EC 2.4.1.8). Catalysed by maltose phosphorylase: Q433_18930.
* Tetrahydrobiopterin <=> 7,8-Dihydrobiopterin. Tetrahydrobiopterin + NADP+ <=> 7,8-Dihydrobiopterin + NADPH + H+ (R11765, EC 1.5.1.3). Catalysed by dihydrofolate reductase: Q433_11870.
* Tyramine <=> 4-Hydroxyphenylacetaldehyde. Tyramine + H2O + Oxygen <=> 4-Hydroxyphenylacetaldehyde + Ammonia + Hydrogen peroxide (R02382, EC 1.4.3.4). Catalysed by monoamine oxidase: Q433_11340.
* Reduced FMN <=> FMN. Reduced FMN + NADP+ <=> FMN + NADPH + H+ (R05706, EC 1.5.1.38, 1.5.1.39). Catalysed by FMN reductase (NADPH): Q433_20975; FMN reductase [NAD(P)H]: Q433_02300.
* Reduced FMN <=> Prenylated FMNH2. Dimethylallyl phosphate + Reduced FMN <=> Prenylated FMNH2 + Orthophosphate (R11225, EC 2.5.1.129). Catalysed by flavin prenyltransferase: Q433_02165.
* L-Ribulose 5-phosphate <=> L-Ribulose. ATP + L-Ribulose <=> ADP + L-Ribulose 5-phosphate (R02439, EC 2.7.1.16). Catalysed by L-ribulokinase: Q433_15575.
* Formaldehyde <=> Formate. Formaldehyde + NAD+ + H2O <=> Formate + NADH + H+ (R00604, EC 1.2.1.46). Catalysed by glutathione-independent formaldehyde dehydrogenase: Q433_22170.
* S-(Hydroxymethyl)glutathione <=> S-Formylglutathione. S-(Hydroxymethyl)glutathione + NAD+ <=> S-Formylglutathione + NADH + H+ (R06983, EC 1.1.1.284). Catalysed by S-(hydroxymethyl)glutathione dehydrogenase / alcohol dehydrogenase: Q433_14505.
* Molybdoenzyme molybdenum cofactor <=> Guanylyl molybdenum cofactor. Molybdoenzyme molybdenum cofactor + GTP <=> Guanylyl molybdenum cofactor + Diphosphate (R11581, EC 2.7.7.77). Catalysed by molybdenum cofactor guanylyltransferase: Q433_08170.
* Dopamine <=> 3,4-Dihydroxyphenylacetaldehyde. Dopamine + H2O + Oxygen <=> 3,4-Dihydroxyphenylacetaldehyde + Ammonia + Hydrogen peroxide (R04300, EC 1.4.3.4). Catalysed by monoamine oxidase: Q433_11340.
* 3-Methoxytyramine <=> 3-Methoxy-4-hydroxyphenylacetaldehyde. 3-Methoxytyramine + H2O + Oxygen <=> 3-Methoxy-4-hydroxyphenylacetaldehyde + Hydrogen peroxide + Ammonia (R04890, EC 1.4.3.4). Catalysed by monoamine oxidase: Q433_11340.
* 5-Oxoproline <=> L-Glutamate. ATP + 5-Oxoproline + 2 H2O <=> ADP + Orthophosphate + L-Glutamate (R00251, EC 3.5.2.9). Catalysed by 5-oxoprolinase (ATP-hydrolysing) subunit A: Q433_02405.
* Propanoate <=> Propanoyl-CoA. ATP + Propanoate + CoA <=> AMP + Diphosphate + Propanoyl-CoA (R00925, EC 6.2.1.1). Catalysed by acetyl-CoA synthetase: Q433_16045, Q433_16120.
* Propanoate <=> Propanoyl phosphate. ATP + Propanoate <=> ADP + Propanoyl phosphate (R01353, EC 2.7.2.1). Catalysed by acetate kinase: Q433_15990.
* D-Tagatose 6-phosphate <=> D-Tagatose 1,6-bisphosphate. D-Tagatose 6-phosphate + ATP <=> D-Tagatose 1,6-bisphosphate + ADP (R03236, EC 2.7.1.11). Catalysed by 6-phosphofructokinase 1: Q433_15815.
* D-Tagatose 6-phosphate <=> D-Tagatose 1,6-bisphosphate. CTP + D-Tagatose 6-phosphate <=> CDP + D-Tagatose 1,6-bisphosphate (R03237, EC 2.7.1.11). Catalysed by 6-phosphofructokinase 1: Q433_15815.
* D-Tagatose 6-phosphate <=> D-Tagatose 1,6-bisphosphate. UTP + D-Tagatose 6-phosphate <=> UDP + D-Tagatose 1,6-bisphosphate (R03238, EC 2.7.1.11). Catalysed by 6-phosphofructokinase 1: Q433_15815.
* D-Tagatose 6-phosphate <=> D-Tagatose 1,6-bisphosphate. ITP + D-Tagatose 6-phosphate <=> IDP + D-Tagatose 1,6-bisphosphate (R03239, EC 2.7.1.11). Catalysed by 6-phosphofructokinase 1: Q433_15815.
* myo-Inositol 4-phosphate <=> myo-Inositol. myo-Inositol 4-phosphate + H2O <=> myo-Inositol + Orthophosphate (R01186, EC 3.1.3.25). Catalysed by myo-inositol-1(or 4)-monophosphatase: Q433_08410.
* 4-Aminobutyraldehyde <=> 4-Aminobutanoate. 4-Aminobutyraldehyde + NADP+ + H2O <=> 4-Aminobutanoate + NADPH + H+ (R01986, EC 1.2.1.3). Catalysed by aldehyde dehydrogenase (NAD+): Q433_11500, Q433_20915, Q433_21395, Q433_22000.
* 4-Aminobutyraldehyde <=> 4-Aminobutanoate. 4-Aminobutyraldehyde + NAD+ + H2O <=> 4-Aminobutanoate + NADH + H+ (R02549, EC 1.2.1.3). Catalysed by aldehyde dehydrogenase (NAD+): Q433_11500, Q433_20915, Q433_21395, Q433_22000.
* Putrescine <=> N-Acetylputrescine. Acetyl-CoA + Putrescine <=> CoA + N-Acetylputrescine (R01154, EC 2.3.1.57). Catalysed by diamine N-acetyltransferase: Q433_14220.
* L-Noradrenaline <=> 3,4-Dihydroxymandelaldehyde. L-Noradrenaline + H2O + Oxygen <=> 3,4-Dihydroxymandelaldehyde + Ammonia + Hydrogen peroxide (R02532, EC 1.4.3.4). Catalysed by monoamine oxidase: Q433_11340.
* 3,4-Dihydroxymandelaldehyde <=> L-Adrenaline. L-Adrenaline + H2O + Oxygen <=> 3,4-Dihydroxymandelaldehyde + Methylamine + Hydrogen peroxide (R02919, EC 1.4.3.4). Catalysed by monoamine oxidase: Q433_11340.
* L-Metanephrine <=> 3-Methoxy-4-hydroxyphenylglycolaldehyde. L-Metanephrine + H2O + Oxygen <=> 3-Methoxy-4-hydroxyphenylglycolaldehyde + Hydrogen peroxide + Methylamine (R04894, EC 1.4.3.4). Catalysed by monoamine oxidase: Q433_11340.
* 3,4-Dihydroxymandelaldehyde <=> 3,4-Dihydroxyphenylethyleneglycol. 3,4-Dihydroxyphenylethyleneglycol + NAD+ <=> 3,4-Dihydroxymandelaldehyde + NADH + H+ (R04880, EC 1.1.1.1). Catalysed by S-(hydroxymethyl)glutathione dehydrogenase / alcohol dehydrogenase: Q433_14505.
* L-Normetanephrine <=> 3-Methoxy-4-hydroxyphenylglycolaldehyde. L-Normetanephrine + H2O + Oxygen <=> 3-Methoxy-4-hydroxyphenylglycolaldehyde + Ammonia + Hydrogen peroxide (R04893, EC 1.4.3.4). Catalysed by monoamine oxidase: Q433_11340.
* L-Glutamate 5-semialdehyde <=> L-Glutamate. L-Glutamate 5-semialdehyde + NAD+ + H2O <=> L-Glutamate + NADH + H+ (R00245, EC 1.2.1.88). Catalysed by 1-pyrroline-5-carboxylate dehydrogenase: Q433_01930, Q433_20810.
* 3'-Phosphoadenylyl sulfate <=> Adenylyl sulfate. 3'-Phosphoadenylyl sulfate + H2O <=> Adenylyl sulfate + Orthophosphate (R00508, EC 3.1.3.7). Catalysed by bifunctional oligoribonuclease and PAP phosphatase NrnA: Q433_15860.
* D-Galactose <=> D-Tagatose (R13545, EC 5.3.1.4). Catalysed by L-arabinose isomerase: Q433_15580.
* Arabinan <=> L-Arabinose. Arabinan + H2O <=> Arabinan + L-Arabinose (R01762, EC 3.2.1.55). Catalysed by alpha-L-arabinofuranosidase: Q433_15425, Q433_15540; arabinoxylan arabinofuranohydrolase: Q433_10730.
* Lactose <=> alpha-D-Glucose + D-Galactose. Lactose + H2O <=> alpha-D-Glucose + D-Galactose (R01678, EC 3.2.1.23). Catalysed by beta-galactosidase: Q433_03985.
* Raffinose <=> Sucrose. Raffinose + H2O <=> D-Galactose + Sucrose (R01103, EC 3.2.1.22). Catalysed by alpha-galactosidase: Q433_16430.
* Raffinose <=> Melibiose. Raffinose + H2O <=> Melibiose + D-Fructose (R02410, EC 3.2.1.26). Catalysed by beta-fructofuranosidase: Q433_20940.
* Melibiose <=> D-Glucose. Melibiose + H2O <=> D-Galactose + D-Glucose (R01101, EC 3.2.1.22). Catalysed by alpha-galactosidase: Q433_16430.
* Stachyose <=> D-Gal alpha 1->6D-Gal alpha 1->6D-Glucose. Stachyose + H2O <=> D-Gal alpha 1->6D-Gal alpha 1->6D-Glucose + D-Fructose (R03635, EC 3.2.1.26). Catalysed by beta-fructofuranosidase: Q433_20940.
* D-Gal alpha 1->6D-Gal alpha 1->6D-Glucose <=> D-Galactose. D-Gal alpha 1->6D-Gal alpha 1->6D-Glucose + H2O <=> D-Galactose + Melibiose (R05549, EC 3.2.1.22). Catalysed by alpha-galactosidase: Q433_16430.
* Raffinose <=> Stachyose. Stachyose + H2O <=> Raffinose + D-Galactose (R03634, EC 3.2.1.22). Catalysed by alpha-galactosidase: Q433_16430.
* sn-Glycerol 3-phosphate <=> Glycerone phosphate. sn-Glycerol 3-phosphate + NAD+ <=> Glycerone phosphate + NADH + H+ (R00842, EC 1.1.1.94). Catalysed by glycerol-3-phosphate dehydrogenase (NAD(P)+): Q433_12440.
* sn-Glycerol 3-phosphate <=> Glycerone phosphate. sn-Glycerol 3-phosphate + NADP+ <=> Glycerone phosphate + NADPH + H+ (R00844, EC 1.1.1.94). Catalysed by glycerol-3-phosphate dehydrogenase (NAD(P)+): Q433_12440.
* sn-Glycerol 3-phosphate <=> Glycerol. ATP + Glycerol <=> ADP + sn-Glycerol 3-phosphate (R00847, EC 2.7.1.30). Catalysed by glycerol kinase: glpK (Q433_05280).
* sn-Glycerol 3-phosphate <=> Glycerone phosphate. sn-Glycerol 3-phosphate + FAD <=> Glycerone phosphate + FADH2 (R00848, EC 1.1.5.3). Catalysed by glycerol-3-phosphate dehydrogenase: Q433_05285.
* sn-Glycerol 3-phosphate <=> 1-Acyl-sn-glycerol 3-phosphate. Acyl phosphate + sn-Glycerol 3-phosphate <=> 1-Acyl-sn-glycerol 3-phosphate + Orthophosphate (R12241, EC 2.3.1.275). Catalysed by acyl phosphate:glycerol-3-phosphate acyltransferase: Q433_10670.
* 1,2-Diacyl-sn-glycerol <=> Phosphatidate. ATP + 1,2-Diacyl-sn-glycerol <=> ADP + Phosphatidate (R02240, EC 2.7.1.107). Catalysed by diacylglycerol kinase (ATP): Q433_03805.
* 1,2-Diacyl-sn-glycerol <=> 3-D-Glucosyl-1,2-diacylglycerol. UDP-glucose + 1,2-Diacyl-sn-glycerol <=> UDP + 3-D-Glucosyl-1,2-diacylglycerol (R02689, EC 2.4.1.315). Catalysed by processive 1,2-diacylglycerol beta-glucosyltransferase: Q433_11940.
* 3-D-Glucosyl-1,2-diacylglycerol <=> Diglucosyldiacylglycerol. 3-D-Glucosyl-1,2-diacylglycerol + UDP-glucose <=> Diglucosyldiacylglycerol + UDP (R04377, EC 2.4.1.315). Catalysed by processive 1,2-diacylglycerol beta-glucosyltransferase: Q433_11940.
* Diglucosyldiacylglycerol <=> Glycerophosphoglycoglycerolipid. Phosphatidylglycerol + Diglucosyldiacylglycerol <=> 1,2-Diacyl-sn-glycerol + Glycerophosphoglycoglycerolipid (R05081, EC 2.7.8.20). Catalysed by lipoteichoic acid synthase: Q433_04085, Q433_04345, Q433_13595, Q433_18305.
* alpha-Kojibiosyldiacylglycerol <=> Glycerophosphoglycoglycerolipid. Phosphatidylglycerol + alpha-Kojibiosyldiacylglycerol <=> 1,2-Diacyl-sn-glycerol + Glycerophosphoglycoglycerolipid (R10849, EC 2.7.8.20). Catalysed by lipoteichoic acid synthase: Q433_04085, Q433_04345, Q433_13595, Q433_18305.
* N-Acetyl-D-glucosamine 6-phosphate <=> D-Glucosamine 6-phosphate. N-Acetyl-D-glucosamine 6-phosphate + H2O <=> D-Glucosamine 6-phosphate + Acetate (R02059, EC 3.5.1.25). Catalysed by N-acetylglucosamine-6-phosphate deacetylase: Q433_19165.
* N-Acetyl-D-glucosamine 6-phosphate <=> N-Acetylmuramic acid 6-phosphate. (R)-Lactate + N-Acetyl-D-glucosamine 6-phosphate <=> N-Acetylmuramic acid 6-phosphate + H2O (R08555, EC 4.2.1.126). Catalysed by N-acetylmuramic acid 6-phosphate etherase: murQ (Q433_01075).
* 3-(Methylthio)propanoate <=> 1,2-Dihydroxy-5-(methylthio)pent-1-en-3-one. 1,2-Dihydroxy-5-(methylthio)pent-1-en-3-one + Oxygen <=> 3-(Methylthio)propanoate + Formate + CO (R07363, EC 1.13.11.53). Catalysed by 1,2-dihydroxy-3-keto-5-methylthiopentene dioxygenase: Q433_07785.
* Phytic acid <=> D-myo-Inositol 1,2,4,5,6-pentakisphosphate. Phytic acid + H2O <=> D-myo-Inositol 1,2,4,5,6-pentakisphosphate + Orthophosphate (R03371, EC 3.1.3.8). Catalysed by 3-phytase: Q433_11790.
* Lactosylceramide <=> Globotriaosylceramide. H2O + Globotriaosylceramide <=> D-Galactose + Lactosylceramide (R05961, EC 3.2.1.22). Catalysed by alpha-galactosidase: Q433_16430.
* Pectate <=> 4-(4-Deoxy-alpha-D-gluc-4-enuronosyl)-D-galacturonate. Pectate <=> 4-(4-Deoxy-alpha-D-gluc-4-enuronosyl)-D-galacturonate + Pectate (R02361, EC 4.2.2.2). Catalysed by pectate lyase: Q433_04265; pectate lyase C: Q433_19135.
* 5-Dehydro-4-deoxy-D-glucuronate <=> (4S)-4,6-Dihydroxy-2,5-dioxohexanoate (R04383, EC 5.3.1.17). Catalysed by 4-deoxy-L-threo-5-hexosulose-uronate ketol-isomerase: Q433_12065.
* CDP-diacylglycerol <=> Phosphatidylglycerophosphate. CDP-diacylglycerol + sn-Glycerol 3-phosphate <=> CMP + Phosphatidylglycerophosphate (R01801, EC 2.7.8.5). Catalysed by CDP-diacylglycerol---glycerol-3-phosphate 3-phosphatidyltransferase: Q433_09620.
* Phosphatidylglycerophosphate <=> Phosphatidylglycerol. Phosphatidylglycerophosphate + H2O <=> Phosphatidylglycerol + Orthophosphate (R02029, EC 3.1.3.27). Catalysed by phosphatidylglycerophosphatase: Q433_14045.
* Cardiolipin <=> Phosphatidylglycerol. 2 Phosphatidylglycerol <=> Cardiolipin + Glycerol (R07390, EC 2.7.8.-). Catalysed by cardiolipin synthase A/B: Q433_20450, Q433_20475.
* D-Glucose 6-phosphate <=> D-Glucose. ATP + D-Glucose <=> ADP + D-Glucose 6-phosphate (R00299, EC 2.7.1.2). Catalysed by glucokinase: Q433_13600.
* D-Glucose 6-phosphate <=> D-Fructose 6-phosphate (R00771, EC 5.3.1.9). Catalysed by glucose-6-phosphate isomerase: Q433_17155.
* D-Ornithine <=> 5-Amino-2-oxopentanoic acid. D-Ornithine + 2-Oxo acid <=> 5-Amino-2-oxopentanoic acid + D-Amino acid (R02459, EC 2.6.1.21). Catalysed by D-alanine transaminase: Q433_05470.
* Lactosylceramide <=> Glucosylceramide. Lactosylceramide + H2O <=> Glucosylceramide + D-Galactose (R03355, EC 3.2.1.23). Catalysed by beta-galactosidase: Q433_03985.
* Glutathione <=> Cys-Gly. Glutathione + H2O <=> Cys-Gly + L-Glutamate (R00494, EC 3.4.19.13). Catalysed by gamma-glutamyltranspeptidase / glutathione hydrolase: Q433_10880, Q433_19790.
* Cys-Gly <=> Glycine + L-Cysteine. Cys-Gly + H2O <=> L-Cysteine + Glycine (R00899, EC 3.4.11.1). Catalysed by leucyl aminopeptidase: Q433_17535.
* Glutathione <=> (5-L-Glutamyl)-L-amino acid. Glutathione + L-Amino acid <=> Cys-Gly + (5-L-Glutamyl)-L-amino acid (R01262, EC 2.3.2.2). Catalysed by gamma-glutamyltranspeptidase / glutathione hydrolase: Q433_10880, Q433_19790.
* R-S-Glutathione <=> R-S-Cysteinylglycine. R-S-Glutathione + H2O <=> R-S-Cysteinylglycine + L-Glutamate (R03916, EC 2.3.2.2). Catalysed by gamma-glutamyltranspeptidase / glutathione hydrolase: Q433_10880, Q433_19790.
* R-S-Cysteinylglycine <=> S-Substituted L-cysteine. R-S-Cysteinylglycine + H2O <=> S-Substituted L-cysteine + Glycine (R04951, EC 3.4.11.1). Catalysed by leucyl aminopeptidase: Q433_17535.
* Glutathione disulfide <=> Glutathione. Hydrogen peroxide + 2 Glutathione <=> Glutathione disulfide + 2 H2O (R00274, EC 1.11.1.9). Catalysed by glutathione peroxidase: Q433_11925.
